allOutput (diCenzo-GC/Rhizobium_review_article): Histidine metabolism
Organism: an organism or community that the file does not name
10 reactions and 14 genes.
The model file names no subsystems; reactions are grouped by the subsystem or pathway that their identifiers have in BiGG, VMH, KEGG or MetaCyc, so a group may be only a fragment of its pathway.

1. ATP phosphoribosyltransferase (rxn00789), EC 2.4.2.17
   ATP + PRPP -> PPi + Phosphoribosyl-ATP  (cytosol)
   Genes: smc00917 and smc00918
   Note: PROTEIN_ASSOCIATION:(HisG and HisZ);KEGG_RID:R01071;PROTEIN_CLASS:2.4.2.17;SUPPORT_LEVEL:Experimental;REFERENCES:This study

2. Phosphoribosyl-ATP pyrophosphatase (rxn02834), EC 3.6.1.31
   H2O + Phosphoribosyl-ATP -> PPi + Phosphoribosyl-AMP  (cytosol)
   Genes: smc02568
   Note: PROTEIN_ASSOCIATION:HisE;KEGG_RID:R04035;PROTEIN_CLASS:3.6.1.31;SUPPORT_LEVEL:Experimental;REFERENCES:This study

3. Phosphoribosyl-AMP cyclohydrolase (rxn02835), EC 3.5.4.19
   H2O + Phosphoribosyl-AMP <-> phosphoribosylformiminoaicar-phosphate  (cytosol)
   Genes: smc01004
   Note: PROTEIN_ASSOCIATION:HisI;KEGG_RID:R04037;PROTEIN_CLASS:3.5.4.19;SUPPORT_LEVEL:Experimental;REFERENCES:This study

4. Phosphoribosylformimino-5-aminoimidazole carboxamide ribotide isomerase (rxn03175), EC 5.3.1.16
   phosphoribosylformiminoaicar-phosphate <-> phosphoribulosylformimino-AICAR-phosphate  (cytosol)
   Genes: smc02570
   Note: PROTEIN_ASSOCIATION:HisA;KEGG_RID:R04640;PROTEIN_CLASS:5.3.1.16;SUPPORT_LEVEL:Experimental;REFERENCES:This study

5. imidazole glycerol phosphate (rxn03135), EC 2.4.2.-, 4.1.3.-, 4.3.2.10
   L-Glutamine + phosphoribulosylformimino-AICAR-phosphate -> L-Glutamate + H+ + D-erythro-imidazol-glycerol-phosphate + AICAR  (cytosol)
   Genes: smc02569 and smc02572
   Note: PROTEIN_ASSOCIATION:(HisF and HisH);KEGG_RID:R04558;PROTEIN_CLASS:4.1.3- and 2.4.2.-;SUPPORT_LEVEL:Experimental;REFERENCES:This study

6. Histidinol-phosphate aminotransferase (rxn02320), EC 2.6.1.9
   2-Oxoglutarate + L-histidinol-phosphate <-> L-Glutamate + imidazole acetol-phosphate  (cytosol)
   Genes: smc02393 or smc00710 or sma0387 or smc03885
   Note: PROTEIN_ASSOCIATION:(HisC4 or HisC1 or HisC3 or HisC2);KEGG_RID:R03243;PROTEIN_CLASS:2.6.1.9;SUPPORT_LEVEL:Predicted;REFERENCES:;Based on this TnSeq data, mutation of any of the chromosomal genes does not result in histidine auxotrophy regardless of whether pSymA and pSymB are present.  Therefore, it is likely that at least two chromosomal copies are active, if not all four versions of this protein.

7. Imidazoleglycerol-phosphate dehydratase (rxn02473), EC 4.2.1.19
   D-erythro-imidazol-glycerol-phosphate -> H2O + imidazole acetol-phosphate  (cytosol)
   Genes: smc02574
   Note: PROTEIN_ASSOCIATION:HisB;KEGG_RID:R03457;PROTEIN_CLASS:4.2.1.19;SUPPORT_LEVEL:Experimental;REFERENCES:This study

8. L-Histidinol-phosphate phosphohydrolase (rxn02160), EC 3.1.3.15
   H2O + L-histidinol-phosphate -> Phosphate + H+ + L-Histidinol  (cytosol)
   Genes: smc04042
   Note: PROTEIN_ASSOCIATION:Smc04042;KEGG_RID:R03013;PROTEIN_CLASS:3.1.3.15;SUPPORT_LEVEL:Experimental but incomplete;REFERENCES:This study;It was previously noted (Dunn 2015) that rhizobia lack the classical enzyme catalyzing this reaction and that the HisB ezymes of rhizobia are unlikely to be bifunctional and also perform this role.  Instead, it was hypothesized that an inositol monophosphatase family protein could fulfil this function (Dunn 2015).  As Smc04042 is an inositol monophosphatase family protein that was essential in this Tn-seq work, and its mutation results in histidine auxotrophy (Fig

9. Histidinol dehydrogenase (rxn02159), EC 1.1.1.23
   NAD + L-Histidinol <-> NADH + H+ + L-Histidinal  (cytosol)
   Genes: smc02307
   Note: PROTEIN_ASSOCIATION:HisD;KEGG_RID:R03012;PROTEIN_CLASS:1.1.1.23;SUPPORT_LEVEL:Experimental;REFERENCES:This study

10. Histidinal dehydrogenase (rxn00863), EC 1.1.1.23
   H2O + NAD + L-Histidinal -> NADH + 2 H+ + L-Histidine  (cytosol)
   Genes: smc02307
   Note: PROTEIN_ASSOCIATION:HisD;KEGG_RID:R01163;PROTEIN_CLASS:1.1.1.23;SUPPORT_LEVEL:Experimental;REFERENCES:This study